Streptococcus_pyogenes_MGAS6180_SEED_model (yw595/SEED): Pyrimidine metabolism
Organism: Streptococcus pyogenes MGAS6180
32 reactions and 14 genes.
The model file names no subsystems; reactions are grouped by the subsystem or pathway that their identifiers have in BiGG, VMH, KEGG or MetaCyc, so a group may be only a fragment of its pathway.

- H2O + H+ + dCMP → NH3 + dUMP in the cytosol. dCMP aminohydrolase (EC 3.5.4.12), encoded by peg.47.
- H2O + dUMP → Phosphate + H+ + Deoxyuridine in the cytosol. 5'-nucleotidase (dUMP) (EC 3.1.3.5), encoded by peg.1042.
- ATP + dUMP ⇌ ADP + dUDP in the cytosol. ATP:dTMP phosphotransferase (EC 2.7.4.4), encoded by peg.603.
- dUTP + Cytidine ⇌ CMP + dUDP in the cytosol. dUTP:cytidine 5'-phosphotransferase (EC 2.7.1.48), encoded by peg.1493.
- Uridine + dUTP ⇌ UMP + dUDP in the cytosol. dUTP:uridine 5'-phosphotransferase (EC 2.7.1.48), encoded by peg.1493.
- Uridine + dCTP ⇌ UMP + dCDP in the cytosol. dCTP:uridine 5'-phosphotransferase (EC 2.7.1.48), encoded by peg.1493.
- dATP + Uridine ⇌ UMP + dADP in the cytosol. dATP:uridine 5'-phosphotransferase (EC 2.7.1.48), encoded by peg.1493.
- dGTP + Uridine ⇌ UMP + dGDP in the cytosol. dGTP:uridine 5'-phosphotransferase (EC 2.7.1.48), encoded by peg.1493.
- ATP + UMP ⇌ ADP + UDP in the cytosol. ATP:nucleoside-phosphate phosphotransferase (EC 2.7.4.4), encoded by peg.603.
- Uridine + TTP ⇌ UMP + dTDP in the cytosol. dTTP:uridine 5'-phosphotransferase (EC 2.7.1.48), encoded by peg.1493.
- ATP + Uridine ⇌ ADP + UMP in the cytosol. ATP:uridine 5'-phosphotransferase (EC 2.7.1.48), encoded by peg.1493.
- ITP + Uridine ⇌ IDP + UMP in the cytosol. ITP:uridine 5'-phosphotransferase (EC 2.7.1.48), encoded by peg.1493.
- ITP + Cytidine ⇌ CMP + IDP in the cytosol. ITP:cytidine 5'-phosphotransferase (EC 2.7.1.48), encoded by peg.982.
- GTP + Uridine ⇌ GDP + UMP in the cytosol. GTP:uridine 5'-phosphotransferase (EC 2.7.1.48), encoded by peg.1493.
- UTP + Uridine ⇌ UDP + UMP in the cytosol. UTP:uridine 5'-phosphotransferase (EC 2.7.1.48), encoded by peg.1493.
- TTP + Cytidine ⇌ CMP + dTDP in the cytosol. dTTP:cytidine 5'-phosphotransferase (EC 2.7.1.48), encoded by peg.1493.
- dGTP + Cytidine ⇌ CMP + dGDP in the cytosol. dGTP:cytidine 5'-phosphotransferase (EC 2.7.1.48), encoded by peg.1493.
- dATP + Cytidine ⇌ CMP + dADP in the cytosol. dATP:cytidine 5'-phosphotransferase (EC 2.7.1.48), encoded by peg.1493.
- dCTP + Cytidine ⇌ CMP + dCDP in the cytosol. dCTP:cytidine 5'-phosphotransferase (EC 2.7.1.48), encoded by peg.1493.
- GTP + Cytidine ⇌ GDP + CMP in the cytosol. GTP:cytidine 5'-phosphotransferase (EC 2.7.1.48), encoded by peg.1493.
- H2O + S-Dihydroorotate ⇌ H+ + N-Carbamoyl-L-aspartate in the cytosol. (S)-Dihydroorotate amidohydrolase (EC 3.5.2.3), encoded by peg.1073.
- CDP + trdrd → H2O + dCDP + trdox in the cytosol. 2'-Deoxycytidine diphosphate:oxidized-thioredoxin 2'-oxidoreductase (EC 1.17.4.1), encoded by peg.491.
- UTP + Cytidine ⇌ UDP + CMP in the cytosol. UTP:cytidine 5'-phosphotransferase (EC 2.7.1.48), encoded by peg.1493.
- UDP + trdrd → H2O + dUDP + trdox in the cytosol. 2'-Deoxyuridine 5'-diphosphate:oxidized-thioredoxin (EC 1.17.4.1), encoded by peg.491.
- ATP + Cytidine ⇌ ADP + CMP in the cytosol. ATP:cytidine 5'-phosphotransferase (EC 2.7.1.48), encoded by peg.1493.
- UTP + trdrd → H2O + dUTP + trdox in the cytosol. Ribonucleotide reductase: UTP (EC 1.17.4.2), encoded by peg.696.
- O2 + S-Dihydroorotate → H2O2 + Orotate in the cytosol. (S)-Dihydroorotate:oxygen oxidoreductase (EC 1.3.3.1), encoded by peg.1540.
- PRPP + Orotate → PPi + Orotidylic acid in the cytosol. Orotidine-5'-phosphate:pyrophosphate phosphoribosyltransferase (EC 2.4.2.10), encoded by peg.1068.
- H+ + Orotidylic acid → CO2 + UMP in the cytosol. Orotidine-5'-phosphate carboxy-lyase (EC 4.1.1.23), encoded by peg.1067.
- CTP + trdrd → H2O + dCTP + trdox in the cytosol. Ribonucleotide reductase: CTP (EC 1.17.4.2), encoded by peg.696.
- H2O + 2 ATP + L-Glutamine + H2CO3 → 2 ADP + Phosphate + L-Glutamate + H+ + Carbamoylphosphate in the cytosol. Carbon-dioxide:L-glutamine amido-ligase (ADP-forming, (EC 6.3.5.5), encoded by peg.1007 and peg.1009.
- L-Aspartate + Carbamoylphosphate → Phosphate + 2 H+ + N-Carbamoyl-L-aspartate in the cytosol. Carbamoyl-phosphate:L-aspartate carbamoyltransferase (EC 2.1.3.2), encoded by peg.1006.

Genes: peg.1493, peg.47, peg.603, peg.1073, peg.491, peg.1006, peg.1068, peg.1067, peg.696, peg.1540, peg.1042, peg.1007, peg.1009, peg.982